Isoquinoline alkaloid biosynthesis in Escherichia coli MS 115-1
Subsystem of Escherichia_29 (cgj-tang/MAMBO_MCMC_run), a genome-scale metabolic model of Escherichia coli MS 115-1. It holds 4 reactions and 2 genes.
The model file names no subsystems; reactions are grouped by the subsystem or pathway that their identifiers have in BiGG, VMH, KEGG or MetaCyc, so a group may be only a fragment of its pathway.

reaction | equation | compartment | EC | gene rule | PMID
S-adenosyl-L-methionine:(S)-coclaurine-N-methyltransferase | S-Adenosyl-L-methionine + (S)-Coclaurine <-> S-Adenosyl-homocysteine + H+ + (S)-N-Methylcoclaurine | cytosol_0 | 2.1.1.115, 2.1.1.140 | fig|749537.3.peg.1553 | -
(S)-Tetrahydrocolumbamine:oxigen oxidoreductase | 2 O2 + H+ + Isocorypalmine <-> 2 H2O2 + Columbamine | cytosol_0 | 1.3.3.8 | fig|749537.3.peg.4479 | -
tetrahydropalmatine:oxygen oxidoreductase | 2 O2 + H+ + Tetrahydropalmatine <-> 2 H2O2 + Palmatine | cytosol_0 | 1.3.3.8 | fig|749537.3.peg.4479 | -
(S)-Tetrahydroberberine:oxigen oxidoreductase | 2 O2 + H+ + (S)-Canadine <-> 2 H2O2 + Berberine | cytosol_0 | 1.3.3.8 | fig|749537.3.peg.4479 | -